# Pyruvate metabolism - Mycobacterium sp. JS623
KEGG pathway msa00620
Organism: Mycobacterium sp. JS623 (Prokaryotes > Bacteria > Actinomycetota > Mycobacterium)
Genes are placed on KEGG's reference pathway by orthology. The organism may not use every step.
Class: Metabolism > Carbohydrate metabolism

## Pyruvate oxidation, pyruvate => acetyl-CoA (module M00307, complete in this genome)
Step 1: Pyruvate + Thiamin diphosphate => 2-(alpha-Hydroxyethyl)thiamine diphosphate. Pyruvate + Thiamin diphosphate <=> 2-(alpha-Hydroxyethyl)thiamine diphosphate + CO2 (R00014, EC 1.2.4.1). Catalysed by pyruvate dehydrogenase E1 component: Mycsm_03976.
Step 2: 2-(alpha-Hydroxyethyl)thiamine diphosphate + Enzyme N6-(lipoyl)lysine <=> [Dihydrolipoyllysine-residue acetyltransferase] S-acetyldihydrolipoyllysine + Thiamin diphosphate (R03270, EC 1.2.4.1). Catalysed by pyruvate dehydrogenase E1 component: Mycsm_03976.
Step 3: [Dihydrolipoyllysine-residue acetyltransferase] S-acetyldihydrolipoyllysine <=> Acetyl-CoA + Enzyme N6-(dihydrolipoyl)lysine. Acetyl-CoA + Enzyme N6-(dihydrolipoyl)lysine <=> CoA + [Dihydrolipoyllysine-residue acetyltransferase] S-acetyldihydrolipoyllysine (R02569, EC 2.3.1.12). Catalysed by pyruvate dehydrogenase E2 component (dihydrolipoyllysine-residue acetyltransferase): Mycsm_03919.
* Alternative to steps 1-3: Pyruvate => Acetyl-CoA. Pyruvate + CoA + NAD+ <=> Acetyl-CoA + CO2 + NADH + H+ (R00209, EC 1.2.1.104). Catalysed by pyruvate dehydrogenase E1 component: Mycsm_03976; dihydrolipoyl dehydrogenase: Mycsm_00516, Mycsm_01826, Mycsm_03597; pyruvate dehydrogenase E2 component (dihydrolipoyllysine-residue acetyltransferase): Mycsm_03919. Alternatively: 2 Reduced ferredoxin + Acetyl-CoA + CO2 + 2 H+ <=> 2 Oxidized ferredoxin + Pyruvate + CoA (R01196, EC 1.2.7.11). Catalysed by 2-oxoglutarate/2-oxoacid ferredoxin oxidoreductase subunit alpha: Mycsm_04224; 2-oxoglutarate/2-oxoacid ferredoxin oxidoreductase subunit beta: Mycsm_04223.
Step 4: Enzyme N6-(dihydrolipoyl)lysine <=> Enzyme N6-(lipoyl)lysine. Enzyme N6-(dihydrolipoyl)lysine + NAD+ <=> Enzyme N6-(lipoyl)lysine + NADH + H+ (R07618, EC 1.8.1.4). Catalysed by dihydrolipoyl dehydrogenase: Mycsm_00516, Mycsm_01826, Mycsm_03597.

## Phosphate acetyltransferase-acetate kinase pathway, acetyl-CoA => acetate (module M00579, complete in this genome)
Step 1: Acetyl-CoA <=> Acetyl phosphate. Acetyl-CoA + Orthophosphate <=> CoA + Acetyl phosphate (R00230, EC 2.3.1.8). Catalysed by phosphate acetyltransferase: Mycsm_00422.
Step 2: Acetyl phosphate <=> Acetate. ATP + Acetate <=> ADP + Acetyl phosphate (R00315, EC 2.7.2.1). Catalysed by acetate kinase: Mycsm_00423.

## CAM (Crassulacean acid metabolism), dark (module M00168, complete in this genome)
Step 1: Phosphoenolpyruvate + CO2 => Oxaloacetate. Orthophosphate + Oxaloacetate <=> H2O + Phosphoenolpyruvate + CO2 (R00345, EC 4.1.1.31). Catalysed by phosphoenolpyruvate carboxylase: Mycsm_02866.
Step 2: Oxaloacetate <=> (S)-Malate. (S)-Malate + NAD+ <=> Oxaloacetate + NADH + H+ (R00342, EC 1.1.1.37). Catalysed by malate dehydrogenase: Mycsm_04842.

## Further reactions
* Phosphoenolpyruvate => Pyruvate. ATP + Pyruvate <=> ADP + Phosphoenolpyruvate (R00200, EC 2.7.1.40). Catalysed by pyruvate kinase: Mycsm_02993, Mycsm_01493.
* Acetyl phosphate => Acetate. Acetyl phosphate + H2O <=> Acetate + Orthophosphate (R00317, EC 3.6.1.7). Catalysed by acylphosphatase: Mycsm_02292.
* Acetate <=> Acetyl adenylate. ATP + Acetate <=> Diphosphate + Acetyl adenylate (R00316, EC 6.2.1.1). Catalysed by acetyl-CoA synthetase: Mycsm_05419, Mycsm_05973, Mycsm_04687.
* Acetyl adenylate <=> Acetyl-CoA. Acetyl adenylate + CoA <=> AMP + Acetyl-CoA (R00236, EC 6.2.1.1). Catalysed by acetyl-CoA synthetase: Mycsm_05419, Mycsm_05973, Mycsm_04687.
* Acetyl-CoA => Acetoacetyl-CoA. 2 Acetyl-CoA <=> CoA + Acetoacetyl-CoA (R00238, EC 2.3.1.9). Catalysed by acetyl-CoA C-acetyltransferase: Mycsm_04462, Mycsm_06602, Mycsm_00198, Mycsm_02093, Mycsm_05286, Mycsm_04632, Mycsm_05492, Mycsm_03299, Mycsm_05756, Mycsm_05808, Mycsm_06644, Mycsm_05358, Mycsm_05820, Mycsm_05090.
* Acetyl-CoA => (S)-Malate. (S)-Malate + CoA <=> Acetyl-CoA + H2O + Glyoxylate (R00472, EC 2.3.3.9). Catalysed by malate synthase: Mycsm_03268.
* (S)-Malate <=> Pyruvate. (S)-Malate + NAD+ <=> Pyruvate + CO2 + NADH + H+ (R00214, EC 1.1.1.38). Catalysed by malate dehydrogenase (oxaloacetate-decarboxylating): Mycsm_02635, Mycsm_04841, Mycsm_04364.
* Pyruvate => Oxaloacetate. ATP + Pyruvate + HCO3- <=> ADP + Orthophosphate + Oxaloacetate (R00344, EC 6.4.1.1). Catalysed by pyruvate carboxylase: Mycsm_02281.
* Pyruvate => Acetate. Pyruvate + Ubiquinone + H2O <=> Acetate + Ubiquinol + CO2 (R03145, EC 1.2.5.1). Catalysed by pyruvate dehydrogenase (quinone): Mycsm_05637, Mycsm_02149.
* Acetyl-CoA => Malonyl-CoA. ATP + Acetyl-CoA + HCO3- <=> ADP + Orthophosphate + Malonyl-CoA (R00742, EC 6.4.1.2). Catalysed by acetyl-CoA carboxylase biotin carboxyl carrier protein: Mycsm_01422; acetyl-CoA/propionyl-CoA/long-chain acyl-CoA carboxylase, biotin carboxylase, biotin carboxyl carrier protein: Mycsm_01330; acetyl-CoA/propionyl-CoA carboxylase carboxyl transferase subunit: Mycsm_03982.
* Acetyl-CoA => alpha-Isopropylmalate. alpha-Isopropylmalate + CoA <=> Acetyl-CoA + 3-Methyl-2-oxobutanoic acid + H2O (R01213, EC 2.3.3.13). Catalysed by 2-isopropylmalate synthase: Mycsm_06048.
* Phosphoenolpyruvate => Pyruvate. Nucleoside triphosphate + Pyruvate <=> NDP + Phosphoenolpyruvate (R02320, EC 2.7.1.40). Catalysed by pyruvate kinase: Mycsm_02993, Mycsm_01493.
* Oxaloacetate <=> Phosphoenolpyruvate. GTP + Oxaloacetate <=> GDP + Phosphoenolpyruvate + CO2 (R00431, EC 4.1.1.32). Catalysed by phosphoenolpyruvate carboxykinase (GTP): Mycsm_00143.
* Oxaloacetate <=> Phosphoenolpyruvate. ITP + Oxaloacetate <=> IDP + Phosphoenolpyruvate + CO2 (R00726, EC 4.1.1.32). Catalysed by phosphoenolpyruvate carboxykinase (GTP): Mycsm_00143.
* (S)-Malate <=> Fumarate. (S)-Malate <=> Fumarate + H2O (R01082, EC 4.2.1.2). Catalysed by fumarate hydratase, class II: Mycsm_05058.
* (S)-Malate <=> Oxaloacetate. (S)-Malate + FAD <=> Oxaloacetate + FADH2 (R01257, EC 1.1.5.4). Catalysed by malate dehydrogenase (quinone): Mycsm_02464.
* (S)-Lactate => Pyruvate. (S)-Lactate + 2 Ferricytochrome c <=> Pyruvate + 2 Ferrocytochrome c + 2 H+ (R00196, EC 1.1.2.3). Catalysed by L-lactate dehydrogenase (cytochrome): Mycsm_03307.
* (S)-Lactate => Acetate. (S)-Lactate + Oxygen <=> Acetate + CO2 + H2O (R00319, EC 1.13.12.4). Catalysed by lactate 2-monooxygenase: Mycsm_04358, Mycsm_02356.
* Ethanol <=> Acetaldehyde. Ethanol + NADP+ <=> Acetaldehyde + NADPH + H+ (R00746, EC 1.1.1.2). Catalysed by alcohol dehydrogenase (NADP+): Mycsm_02182.
* Acetaldehyde <=> Acetyl-CoA. Acetaldehyde + CoA + NAD+ <=> Acetyl-CoA + NADH + H+ (R00228, EC 1.2.1.10). Catalysed by acetaldehyde dehydrogenase: Mycsm_05772, Mycsm_01982.
* Acetaldehyde <=> Acetate. Acetaldehyde + NAD+ + H2O <=> Acetate + NADH + H+ (R00710, EC 1.2.1.3). Catalysed by aldehyde dehydrogenase (NAD+): Mycsm_00051, Mycsm_02123, Mycsm_05371, Mycsm_05677, Mycsm_04699, Mycsm_02326, Mycsm_03185, Mycsm_00174, Mycsm_04464.
* Acetaldehyde <=> Acetate. Acetaldehyde + NADP+ + H2O <=> Acetate + NADPH + H+ (R00711, EC 1.2.1.-). Catalysed by aldehyde dehydrogenase: Mycsm_01088.
* Ethanol <=> Acetaldehyde. Ethanol + NAD+ <=> Acetaldehyde + NADH + H+ (R00754, EC 1.1.1.1). Catalysed by S-(hydroxymethyl)glutathione dehydrogenase / alcohol dehydrogenase: Mycsm_05684, Mycsm_00104; alcohol dehydrogenase, propanol-preferring: Mycsm_03293, Mycsm_01089.
* (R)-S-Lactoylglutathione => (R)-Lactate. (R)-S-Lactoylglutathione + H2O <=> Glutathione + (R)-Lactate (R01736, EC 3.1.2.6). Catalysed by hydroxyacylglutathione hydrolase: Mycsm_02737.
* (R)-S-Lactoylglutathione <=> Methylglyoxal. (R)-S-Lactoylglutathione <=> Glutathione + Methylglyoxal (R02530, EC 4.4.1.5). Catalysed by lactoylglutathione lyase: Mycsm_06050.

## Modules complete in this genome
* Phosphate acetyltransferase-acetate kinase pathway, acetyl-CoA => acetate (M00579)
* CAM (Crassulacean acid metabolism), dark (M00168)
* Pyruvate oxidation, pyruvate => acetyl-CoA (M00307)
